One subsystem of SRR9220580.asm1 (Gibbons-Lab/2021_microbiome_course_data), a genome-scale metabolic model of an organism or community that the file does not name: 17 reactions and 24 genes.
The model file names no subsystems; reactions are grouped by the subsystem or pathway that their identifiers have in BiGG, VMH, KEGG or MetaCyc, so a group may be only a fragment of its pathway.

- Butanol + NADP+ => Butanal + H+ + NADPH in the cytosol. Alcohol dehydrogenase (butanol) NADP depnedent (EC 1.1.1.-, 1.1.1.1, 1.1.1.188, 1.1.1.2, 1.1.1.21), encoded by k141_26_21.
- Butanal + H+ + NADH <=> 1-Butanol + NAD+ in the cytosol. Butanol synthase (EC 1.1.1.-), encoded by k141_21_4 or k141_26_21 or k141_322_89 or k141_372_22 or k141_372_307 or k141_456_75 or k141_576_29.
- Butanal + H+ + NADPH => 1-Butanol + NADP+ in the cytosol. Butanol synthase (NADPH) (EC 1.1.1.-, 1.1.1.1, 1.1.1.188, 1.1.1.2, 1.1.1.21), encoded by k141_26_21 or k141_306_36.
- (R)-3-Hydroxybutanoate + NAD+ <=> Acetoacetate + H+ + NADH in the cytosol. 3-HYDROXYBUTYRATE-DEHYDROGENASE-RXN (EC 1.1.1.30), encoded by k141_74_159.
- Butanoyl-CoA + H+ + NADPH => Butanal + CoA + NADP+ in the cytosol. BNOCA, encoded by k141_26_21.
- Butanoyl-CoA + H+ + NADH => Butanal + CoA + NAD+ in the cytosol. Butyryl-coA reductase (NADH) (EC 1.2.1.10, 1.2.1.57, 1.2.1.87), encoded by k141_26_21.
- R R 2 3 Butanediol + NAD+ <=> R Acetoin + H+ + NADH in the cytosol. R R  butanediol dehydrogenase (EC 1.1.1.4), encoded by k141_306_63 or k141_322_129 or k141_360_229 or k141_718_71.
- R Acetoin + NAD+ => Diacetyl + H+ + NADH in the cytosol. Acetoin dehydrogenase (EC 1.1.1.303), encoded by k141_322_89 or k141_74_159.
- Diacetyl + NADH + H+ => R Acetoin + NAD+ in the cytosol. ACTD_1, encoded by k141_720_103.
- R Acetoin + NADP+ => Diacetyl + H+ + NADPH in the cytosol. Acetoin dehydrogenase, encoded by k141_322_89 or k141_74_159.
- Diacetyl + NADH + H+ => S-acetoin + NAD+ in the cytosol. SAOR, encoded by k141_720_103.
- Acetaldehyde + Acetyl-CoA + H+ + NADH <=> S-acetoin + CoA + NAD+ in the cytosol. AAAN, encoded by k141_273_187.
- Acetoacetyl-CoA + H+ + NADPH <=> (S)-3-Hydroxybutanoyl-CoA + NADP+ in the cytosol. 3-Hydroxybutanoyl-CoA:NADP+ oxidoreductase (EC 1.1.1.157, 1.1.1.35), encoded by k141_26_154.
- CO2 + H2O <=> H+ + Bicarbonate in the cytosol. HCO3 equilibration reaction (EC 4.2.1.1), encoded by k141_273_150 or k141_360_67 or k141_720_11 (can also be spontaneous).
- Hydroxymethylglutaryl CoA => Acetoacetate + Acetyl-CoA in the cytosol. HMGL_2, encoded by k141_224_78 or k141_26_152 or k141_26_153 or k141_639_119.
- Butanoyl-CoA + Phosphate <=> Butanoyl phosphate + CoA in the cytosol. Phosphate butyryltransferase (EC 2.3.1.19), encoded by k141_639_150.
- 4 H+ + Vinylacetyl-CoA <=> Crotonyl-CoA in the cytosol. VACOAI_2, no gene assigned.

Genes: k141_273_187, k141_322_89, k141_74_159, k141_720_103, k141_26_21, k141_306_63, k141_322_129, k141_360_229, k141_718_71, k141_21_4, k141_372_22, k141_372_307, k141_456_75, k141_576_29, k141_306_36, k141_26_154, k141_273_150, k141_360_67, k141_720_11, k141_224_78, k141_26_152, k141_26_153, k141_639_119, k141_639_150

Subsystem: Butanoate metabolism